One subsystem of SRR9220658.asm1 (Gibbons-Lab/2021_microbiome_course_data), a genome-scale metabolic model of an organism or community that the file does not name: 11 reactions and 10 genes.
The model file names no subsystems; reactions are grouped by the subsystem or pathway that their identifiers have in BiGG, VMH, KEGG or MetaCyc, so a group may be only a fragment of its pathway.

- DGDP + H+ + Phosphoenolpyruvate => DGTP + Pyruvate in the cytosol. DGTP:pyruvate 2-O-phosphotransferase, cytosol (EC 2.7.1.40), encoded by k141_93_247 or k141_93_65.
- Allantoin [extracellular space] + H+ [extracellular space] => Allantoin [cytosol] + H+ [cytosol]. Allantoin transport in via proton symport, encoded by k141_195_2.
- ATP + Reduced FMN => DATP + FMN C17H19N4O9P + H2O in the cytosol. ANTDR, encoded by k141_191_35.
- ATP + Deoxyguanosine => ADP + DGMP + H+ in the cytosol. Deoxyguanosine kinase (EC 2.7.1.113, 2.7.1.145, 2.7.1.74), encoded by k141_113_9.
- ATP + GTP + 6 H+ => AMP + PppGpp in the cytosol. GDPDPKE, encoded by k141_113_7.
- H2O + PppGpp => 8 H+ + Phosphate + Guanosine 3',5'-bis(diphosphate) in the cytosol. GDTPR, encoded by k141_146_6.
- H2O + PppGpp => GTP + 7 H+ + Diphosphate in the cytosol. PPGPPDPE, encoded by k141_113_7.
- Guanosine + H2O => Guanine + D-Ribose in the cytosol. Ribosylpyrimidine nucleosidase (EC 3.2.2.1, 3.2.2.8), encoded by k141_118_83 or k141_96_89.
- ATP + IDP <=> ADP + ITP in the cytosol. Nucleoside diphosphate kinase  ATPIDP (EC 2.7.4.6), encoded by k141_1_70.
- Reduced FMN + GTP => DGTP + FMN C17H19N4O9P + H2O in the cytosol. RNTR2_2, encoded by k141_191_35.
- DADP + H+ + Phosphoenolpyruvate => DATP + Pyruvate in the cytosol. DATP:pyruvate O2-phosphotransferase Purine metabolism EC:2.7.1.40, encoded by k141_93_65.

Genes: k141_93_247, k141_93_65, k141_195_2, k141_191_35, k141_113_9, k141_113_7, k141_146_6, k141_118_83, k141_96_89, k141_1_70

Subsystem: Purine metabolism